One subsystem of Path2Models BMID000000141895, a genome-scale metabolic model of Acinetobacter baumannii (strain 1656-2): 23 reactions and 32 genes.
The model assigns no subsystems; reactions are grouped by the KEGG pathway of their KEGG reaction, so a group may be only a fragment of its pathway. Arrows are two-way because the pipeline did not curate directions.

1. succinyl-CoA:acetoacetate CoA-transferase, EC 2.8.3.5
   acetoacetate + succinyl-CoA(5-) <=> acetoacetyl-CoA(4-) + succinate(2-)  (intracellular)
   Genes: ABK1_2228 or ABK1_2229
   KEGG R00410

2. Acetyl-CoA:acetyl-CoA C-acetyltransferase, EC 2.3.1.16, 2.3.1.9
   CoA + acetoacetyl-CoA(4-) <=> 2 acetyl-CoA(4-)  (intracellular)
   Genes: ABK1_1479 or ABK1_1839 or ABK1_2226 or ABK1_3143 or ABK1_3153
   KEGG R00238

3. (S)-3-hydroxy-3-methylglutaryl-CoA acetoacetate-lyase (acetyl-CoA-forming), EC 4.1.3.4
   acetoacetate + acetyl-CoA(4-) <=> (3S)-3-hydroxy-3-methylglutaryl-CoA(5-)  (intracellular)
   Genes: ABK1_1854
   KEGG R01360

4. (S)-3-Hydroxy-3-methylglutaryl-CoA hydro-lyase (trans-3-methylglutaconyl-CoA-forming), EC 4.2.1.18
   H2O + 3-methylglutaconyl-CoA <=> (3S)-3-hydroxy-3-methylglutaryl-CoA(5-)  (intracellular)
   Genes: ABK1_1856
   KEGG R02085

5. 3-Methylcrotonoyl-CoA:carbon-dioxide ligase (ADP-forming), EC 6.4.1.4
   H(+) + ADP + phosphate + 3-methylglutaconyl-CoA <=> ATP + 3-methylbut-2-enoyl-CoA + bicarbonate  (intracellular)
   Genes: ABK1_1855 or ABK1_1857
   KEGG R04138

6. 3-Hydroxyisopentyl-CoA hydro-lyase, EC 4.2.1.17
   H2O + 3-methylbut-2-enoyl-CoA <=> 3-hydroxyisovaleryl-CoA  (intracellular)
   Genes: ABK1_0139 or ABK1_0349 or ABK1_1789 or ABK1_3154
   KEGG R04137

7. 3-methylbutanoyl-CoA:(acceptor) 2,3-oxidoreductase, EC 1.3.8.4, 1.3.8.7, 1.3.99.10, 1.3.99.3
   H(+) + isovaleryl-CoA + FAD <=> H(+) + FADH2 + 3-methylbut-2-enoyl-CoA  (intracellular)
   Genes: ABK1_1858
   KEGG R04095

8. (2S,3S)-3-Hydroxy-2-methylbutanoyl-CoA hydro-liase, EC 4.2.1.17
   H2O + 2-methylbut-2-enoyl-CoA <=> (2S,3S)-3-hydroxy-2-methylbutanoyl-CoA(4-)  (intracellular)
   Genes: ABK1_0139 or ABK1_0349 or ABK1_1789 or ABK1_3154
   KEGG R04204

9. (2S,3S)-3-hydroxy-2-methylbutanoyl-CoA:NAD+ oxidoreductase, EC 1.1.1.178, 1.1.1.35
   H(+) + NADH(2-) + 2-methylacetoacetyl-CoA(4-) <=> (2S,3S)-3-hydroxy-2-methylbutanoyl-CoA(4-) + NAD(+)  (intracellular)
   Genes: ABK1_0349 or ABK1_3154
   KEGG R04203

10. enzyme N6-(dihydrolipoyl)lysine:NAD+ oxidoreductase, EC 1.8.1.4
   H(+) + NADH(2-) + Enzyme N6-(lipoyl)lysine <=> dihydrolipoylprotein + NAD(+)  (intracellular)
   Genes: ABK1_2197 or ABK1_3007 or ABK1_3237 or ABK1_3008 or ABK1_3009 or ABK1_2194 or ABK1_2195 or ABK1_2196 or ABK1_3575 or ABK1_3576
   KEGG R07618

11. (S)-2-methylbutanoyl-CoA:enzyme N6-(dihydrolipoyl)lysine S-(2-methylbutanoyl)transferase, EC 2.3.1.168
   dihydrolipoylprotein + 2-methylbutanoyl-CoA <=> CoA + [Dihydrolipoyllysine-residue (2-methylpropanoyl)transferase] S-(2-methylbutanoyl)dihydrolipoyllysine  (intracellular)
   Genes: ABK1_2197 or ABK1_3007 or ABK1_3237
   KEGG R03174

12. R07604, EC 1.2.4.4
   H(+) + [Dihydrolipoyllysine-residue (2-methylpropanoyl)transferase] S-(2-methylbutanoyl)dihydrolipoyllysine + Thiamine diphosphate <=> 2-Methyl-1-hydroxybutyl-TPP + Enzyme N6-(lipoyl)lysine  (intracellular)
   Genes: ABK1_2197 or ABK1_3007 or ABK1_3237
   KEGG R07604

13. R07603, EC 1.2.4.4
   2 H(+) + (S)-3-methyl-2-oxovalerate + Thiamine diphosphate <=> CO(2) + 2-Methyl-1-hydroxybutyl-TPP  (intracellular)
   Genes: ABK1_2197 or ABK1_3007 or ABK1_3237
   KEGG R07603

14. (S)-Methylmalonate semialdehyde:NAD+ oxidoreductase (CoA-propanoylating), EC 1.2.1.27
   CoA + NAD(+) + (S)-methylmalonate semialdehyde <=> NADH(2-) + CO(2) + propionyl-CoA(4-)  (intracellular)
   Genes: ABK1_0135 or ABK1_1249 or ABK1_2739
   KEGG R00935

15. 3-Hydroxy-2-methylpropanoate:NAD+ oxidoreductase, EC 1.1.1.31, 1.1.1.35
   3-hydroxy-2-isobutyrate + NAD(+) <=> H(+) + NADH(2-) + (S)-methylmalonate semialdehyde  (intracellular)
   Genes: ABK1_0349 or ABK1_3154
   KEGG R05066

16. L-Alanine:3-oxopropanoate aminotransferase, EC 2.6.1.18
   L-alanine zwitterion + (S)-methylmalonate semialdehyde <=> (S)-3-aminoisobutyric acid zwitterion + pyruvate  (intracellular)
   Genes: ABK1_1248
   KEGG R04187

17. L-leucine:NAD+ oxidoreductase (deaminating), EC 1.4.1.9
   H(+) + NADH(2-) + NH4(+) + 4-methyl-2-oxopentanoate <=> L-leucine zwitterion + H2O + NAD(+)  (intracellular)
   Genes: ABK1_3208
   KEGG R01088

18. L-Leucine:2-oxoglutarate aminotransferase, EC 2.6.1.42, 2.6.1.6, 2.6.1.67
   4-methyl-2-oxopentanoate + L-glutamate <=> L-leucine zwitterion + 2-oxoglutarate  (intracellular)
   Genes: ABK1_3208
   KEGG R01090

19. L-Valine:2-oxoglutarate aminotransferase, EC 2.6.1.42, 2.6.1.6
   3-methyl-2-oxobutanoate + L-glutamate <=> L-valine zwitterion + 2-oxoglutarate  (intracellular)
   Genes: ABK1_3208 or ABK1_1961
   KEGG R01214

20. L-Isoleucine:2-oxoglutarate aminotransferase, EC 2.6.1.42, 2.6.1.67
   2-oxoglutarate + L-isoleucine zwitterion <=> (S)-3-methyl-2-oxovalerate + L-glutamate  (intracellular)
   Genes: ABK1_3208
   KEGG R02199

21. L-Isoleucine:oxygen oxidoreductase (deaminating), EC 1.4.3.2
   H2O + L-isoleucine zwitterion + dioxygen <=> NH4(+) + hydrogen peroxide + (S)-3-methyl-2-oxovalerate  (intracellular)
   Genes: ABK1_3208
   KEGG R02197

22. L-Valine:NAD+ oxidoreductase(deaminating), EC 1.4.1.23, 1.4.1.9
   H(+) + NADH(2-) + NH4(+) + 3-methyl-2-oxobutanoate <=> L-valine zwitterion + H2O + NAD(+)  (intracellular)
   Genes: ABK1_1961 or ABK1_3208
   KEGG R01434

23. (S)-3-Hydroxyisobutyryl-CoA hydro-lyase, EC 4.2.1.17
   H2O + methacrylyl-CoA <=> (S)-3-hydroxyisobutyryl-CoA  (intracellular)
   Genes: ABK1_0139 or ABK1_0349 or ABK1_1789 or ABK1_3154
   KEGG R04224

Genes: ABK1_2197, ABK1_3007, ABK1_3237, ABK1_3008, ABK1_3009, ABK1_2194, ABK1_2195, ABK1_2196, ABK1_3575, ABK1_3576, ABK1_1479, ABK1_1839, ABK1_2226, ABK1_3143, ABK1_3153, ABK1_1854, ABK1_2228, ABK1_2229, ABK1_1856, ABK1_1855, ABK1_1857, ABK1_0139, ABK1_0349, ABK1_1789, ABK1_3154, ABK1_1858, ABK1_3208, ABK1_1961, ABK1_0135, ABK1_1249, ABK1_2739, ABK1_1248

Subsystem: Valine, leucine and isoleucine degradation